One subsystem of bin_134 (David-Lee86/min-com-choc), a genome-scale metabolic model of an organism or community that the file does not name: 6 reactions and 4 genes.

reaction | equation | compartment | EC | gene rule | PMID
3-Carboxy-3-hydroxy-4-methylpentanoate 3-methyl-2-oxobutanoate-lyase | acetyl-CoA + 3-methyl-2-oxobutanoate + H2O => (2S)-2-isopropylmalate + CoA + H+ | cytosol | - | (bin_134_contig491_966_1343_+) or (bin_134_contig491_1439_2722_+) or (bin_134_contig491_2_346_+) or (bin_134_contig421_5420_5764_-) | -
3-isopropylmalate dehydratase | 2-isopropylmaleate + H2O <=> (2S)-2-isopropylmalate | cytosol | - | - | -
L-Leucine:2-oxoglutarate aminotransferase | L-leucine + 2-oxoglutarate <=> L-glutamate + 4-methyl-2-oxopentanoate | cytosol | - | - | -
3-Isopropylmalate:NAD+ oxidoreductase | (2R,3S)-3-isopropylmalate + NAD+ => (2S)-2-isopropyl-3-oxosuccinate + NADH + H+ | cytosol | - | - | -
2-Oxo-4-methyl-3-carboxypentanoate decarboxylation | H+ + (2S)-2-isopropyl-3-oxosuccinate => 4-methyl-2-oxopentanoate + CO2 | cytosol | - | - | -
3-isopropylmalate dehydratase | (2R,3S)-3-isopropylmalate <=> 2-isopropylmaleate + H2O | cytosol | - | - | -

Subsystem: L-leucine biosynthesis